SRR9220606.asm1 (Gibbons-Lab/2021_microbiome_course_data): Xylan Metabolism
Organism: an organism or community that the file does not name
4 reactions and 1 gene.
The model file names no subsystems; reactions are grouped by the subsystem or pathway that their identifiers have in BiGG, VMH, KEGG or MetaCyc, so a group may be only a fragment of its pathway.

1. Alpha-glucuronidase, de-branching xylan (GLCURS1)
   H2O + Xylan (4 backbone units, 1 glcur side chain) ⇌ D-Glucuronate + Xylotetraose  (cytosol)

2. Exo-xylosidase (XYLOS1)
   3 H2O + Xylotetraose ⇌ 4 D-Xylose  (cytosol)
   Genes: k141_814_270

3. Exo-xylosidase (XYLOS2)
   2 H2O + Xylotriose ⇌ 3 D-Xylose  (cytosol)
   Genes: k141_814_270

4. Exo-xylosidase (XYLOS3)
   H2O + Xylobiose ⇌ 2 D-Xylose  (cytosol)
   Genes: k141_814_270